One subsystem of BiGGr 562_58145, a genome-scale metabolic model of Escherichia coli (genome 562.58145): 275 reactions and 8 genes (part 2 of 2).
The model file names no subsystems; reactions are grouped by the subsystem or pathway that their identifiers have in BiGG, VMH, KEGG or MetaCyc, so a group may be only a fragment of its pathway.

139. mannitol transport via diffusion (extracellular to periplasm)
   D-mannitol [extracellular space] <=> D-mannitol [periplasm]
   Genes: AMKPPNLM_02485 or AMKPPNLM_01618 or AMKPPNLM_03677 or AMKPPNLM_02995

140. glucose 6-phosphate transport via diffusion (extracellular to periplasm)
   D-glucopyranose 6-phosphate(2-) [extracellular space] <=> D-glucopyranose 6-phosphate(2-) [periplasm]
   Genes: AMKPPNLM_03677 or AMKPPNLM_02995 or AMKPPNLM_02485 or AMKPPNLM_01618

141. sodium transport via diffusion (extracellular to periplasm)
   sodium(1+) [extracellular space] <=> sodium(1+) [periplasm]
   Genes: AMKPPNLM_03677 or AMKPPNLM_02995 or AMKPPNLM_02485 or AMKPPNLM_01618

142. molybdate transport via diffusion (extracellular to periplasm)
   molybdate [extracellular space] <=> molybdate [periplasm]
   Genes: AMKPPNLM_03677 or AMKPPNLM_02995 or AMKPPNLM_02485 or AMKPPNLM_01618

143. nickel transport via diffusion (extracellular to periplasm)
   nickel(2+) [extracellular space] <=> nickel(2+) [periplasm]
   Genes: AMKPPNLM_03677 or AMKPPNLM_02995 or AMKPPNLM_02485 or AMKPPNLM_01618

144. Nicotinic acid transport via diffusion (extracellular to periplasm)
   nicotinate [extracellular space] <=> nicotinate [periplasm]
   Genes: AMKPPNLM_03677 or AMKPPNLM_02995 or AMKPPNLM_02485 or AMKPPNLM_01618

145. ammonia transport via diffusion (extracellular to periplasm)
   ammonium [extracellular space] <=> ammonium [periplasm]
   Genes: AMKPPNLM_02485 or AMKPPNLM_01618 or AMKPPNLM_03677 or AMKPPNLM_02995

146. hydrogen peroxide transport via diffusion (external)
   hydrogen peroxide [extracellular space] <=> hydrogen peroxide [periplasm]
   Genes: AMKPPNLM_03677 or AMKPPNLM_02995 or AMKPPNLM_02485 or AMKPPNLM_01618

147. adenine transport via diffusion (extracellular to periplasm)
   adenine [extracellular space] <=> adenine [periplasm]
   Genes: AMKPPNLM_03677 or AMKPPNLM_02995 or AMKPPNLM_02485 or AMKPPNLM_01618

148. arsenite transport via diffusion (extracellular to periplasm)
   arsenite(3-) [extracellular space] <=> arsenite(3-) [periplasm]
   Genes: AMKPPNLM_03677 or AMKPPNLM_02995 or AMKPPNLM_02485 or AMKPPNLM_01618

149. agmatine transport via diffusion (extracellular to periplasm)
   agmatinium(2+) [extracellular space] <=> agmatinium(2+) [periplasm]
   Genes: AMKPPNLM_03677 or AMKPPNLM_02995 or AMKPPNLM_02485 or AMKPPNLM_01618

150. L-alanine transport via diffusion (extracellular to periplasm)
   L-alanine [extracellular space] <=> L-alanine [periplasm]
   Genes: AMKPPNLM_03677 or AMKPPNLM_02485 or AMKPPNLM_01618 or AMKPPNLM_02995

151. beta-alanine transport via diffusion (extracellular to periplasm)
   beta-alanine [extracellular space] <=> beta-alanine [periplasm]
   Genes: AMKPPNLM_03677 or AMKPPNLM_02995 or AMKPPNLM_02485 or AMKPPNLM_01618

152. D-Alanine transport via diffusion (extracellular to periplasm)
   D-alanine [extracellular space] <=> D-alanine [periplasm]
   Genes: AMKPPNLM_03677 or AMKPPNLM_02995 or AMKPPNLM_02485 or AMKPPNLM_01618

153. 2-O-alpha-mannosyl-D-glycerate transport via diffusion (extracellular to periplasm)
   2-(alpha-D-mannosyl)-D-glycerate [extracellular space] <=> 2-(alpha-D-mannosyl)-D-glycerate [periplasm]
   Genes: AMKPPNLM_03677 or AMKPPNLM_02995 or AMKPPNLM_02485 or AMKPPNLM_01618

154. AMP transport via diffusion (extracellular to periplasm)
   adenosine 5'-monophosphate(2-) [extracellular space] <=> adenosine 5'-monophosphate(2-) [periplasm]
   Genes: AMKPPNLM_01618 or AMKPPNLM_03677 or AMKPPNLM_02995 or AMKPPNLM_02485

155. D-fructuronate transport via diffusion (extracellular)
   D-fructofuranuronate [extracellular space] <=> D-fructofuranuronate [periplasm]
   Genes: AMKPPNLM_03677 or AMKPPNLM_02995 or AMKPPNLM_02485 or AMKPPNLM_01618

156. L-arabinose transport via diffusion (extracellular to periplasm)
   aldehydo-L-arabinose [extracellular space] <=> aldehydo-L-arabinose [periplasm]
   Genes: AMKPPNLM_03677 or AMKPPNLM_02995 or AMKPPNLM_02485 or AMKPPNLM_01618

157. L-arginine transport via diffusion (extracellular to periplasm)
   L-argininium(1+) [extracellular space] <=> L-argininium(1+) [periplasm]
   Genes: AMKPPNLM_03677 or AMKPPNLM_02995 or AMKPPNLM_02485 or AMKPPNLM_01618

158. L-ascorbate transport via diffusion (extracellular to periplasm)
   L-ascorbic acid [extracellular space] <=> L-ascorbic acid [periplasm]
   Genes: AMKPPNLM_03677 or AMKPPNLM_02995 or AMKPPNLM_02485 or AMKPPNLM_01618

159. D-glycerate transport via diffusion (extracellular to periplasm)
   D-glycerate [extracellular space] <=> D-glycerate [periplasm]
   Genes: AMKPPNLM_03677 or AMKPPNLM_02995 or AMKPPNLM_02485 or AMKPPNLM_01618

160. Butyrate transport via diffusion (extracellular to periplasm)
   butyrate [extracellular space] <=> butyrate [periplasm]
   Genes: AMKPPNLM_03677 or AMKPPNLM_02995 or AMKPPNLM_02485 or AMKPPNLM_01618

161. choline transport via diffusion (extracellular to periplasm)
   choline [extracellular space] <=> choline [periplasm]
   Genes: AMKPPNLM_03677 or AMKPPNLM_02995 or AMKPPNLM_02485 or AMKPPNLM_01618

162. S-methyl-L-methionine transport via diffusion (extracellular to periplasm)
   S-methyl-L-methionine [extracellular space] <=> S-methyl-L-methionine [periplasm]
   Genes: AMKPPNLM_03677 or AMKPPNLM_02995 or AMKPPNLM_02485 or AMKPPNLM_01618

163. iron (III) transport via diffusion (extracellular to periplasm)
   iron(3+) [extracellular space] <=> iron(3+) [periplasm]
   Genes: AMKPPNLM_03677 or AMKPPNLM_02995 or AMKPPNLM_02485 or AMKPPNLM_01618

164. magnesium (Mg+2) transport via diffusion (extracellular to periplasm)
   magnesium(2+) [extracellular space] <=> magnesium(2+) [periplasm]
   Genes: AMKPPNLM_03677 or AMKPPNLM_02995 or AMKPPNLM_02485 or AMKPPNLM_01618

165. zinc (Zn+2) transport via diffusion (extracellular to periplasm)
   zinc(2+) [extracellular space] <=> zinc(2+) [periplasm]
   Genes: AMKPPNLM_03677 or AMKPPNLM_02995 or AMKPPNLM_02485 or AMKPPNLM_01618

166. cadmium (Cd+2) transport via diffusion (extracellular to periplasm)
   cadmium(2+) [extracellular space] <=> cadmium(2+) [periplasm]
   Genes: AMKPPNLM_03677 or AMKPPNLM_02995 or AMKPPNLM_02485 or AMKPPNLM_01618

167. CO2 transport via diffusion (extracellular to periplasm)
   CO2 [extracellular space] <=> CO2 [periplasm]
   Genes: AMKPPNLM_03677 or AMKPPNLM_02995 or AMKPPNLM_02485 or AMKPPNLM_01618

168. L-carnitine transport via diffusion (extracellular to periplasm)
   (R)-carnitine [extracellular space] <=> (R)-carnitine [periplasm]
   Genes: AMKPPNLM_03677 or AMKPPNLM_02995 or AMKPPNLM_02485 or AMKPPNLM_01618

169. cobalt (Co+2) transport via diffusion (extracellular to periplasm)
   cobalt(2+) [extracellular space] <=> cobalt(2+) [periplasm]
   Genes: AMKPPNLM_03677 or AMKPPNLM_02995 or AMKPPNLM_02485 or AMKPPNLM_01618

170. deoxyinosine transport via diffusion (extracellular to periplasm)
   2'-deoxyinosine [extracellular space] <=> 2'-deoxyinosine [periplasm]
   Genes: AMKPPNLM_03677 or AMKPPNLM_02995 or AMKPPNLM_02485 or AMKPPNLM_01618

171. dIMP transport via diffusion (extracellular to periplasm)
   2'-deoxyinosine 5'-phosphate(2-) [extracellular space] <=> 2'-deoxyinosine 5'-phosphate(2-) [periplasm]
   Genes: AMKPPNLM_03677 or AMKPPNLM_02995 or AMKPPNLM_02485 or AMKPPNLM_01618

172. Dimethyl sulfide transport via diffusion (extracellular to periplasm)
   dimethyl sulfide [extracellular space] <=> dimethyl sulfide [periplasm]
   Genes: AMKPPNLM_03677 or AMKPPNLM_02995 or AMKPPNLM_02485 or AMKPPNLM_01618

173. cytosine transport via diffusion (extracellular to periplasm)
   cytosine [extracellular space] <=> cytosine [periplasm]
   Genes: AMKPPNLM_03677 or AMKPPNLM_02995 or AMKPPNLM_02485 or AMKPPNLM_01618

174. Cyanate transport via diffusion (extracellular to periplasm)
   cyanate [extracellular space] <=> cyanate [periplasm]
   Genes: AMKPPNLM_01618 or AMKPPNLM_03677 or AMKPPNLM_02995 or AMKPPNLM_02485

175. mercury (Hg+2) transport via diffusion (extracellular to periplasm)
   mercury(2+) [extracellular space] <=> mercury(2+) [periplasm]
   Genes: AMKPPNLM_03677 or AMKPPNLM_02995 or AMKPPNLM_02485 or AMKPPNLM_01618

176. xanthosine transport via diffusion (extracellular to periplasm)
   xanthosine [extracellular space] <=> xanthosine [periplasm]
   Genes: AMKPPNLM_03677 or AMKPPNLM_02995 or AMKPPNLM_02485 or AMKPPNLM_01618

177. L-cysteine transport via diffusion (extracellular to periplasm)
   L-cysteine zwitterion [extracellular space] <=> L-cysteine zwitterion [periplasm]
   Genes: AMKPPNLM_03677 or AMKPPNLM_02995 or AMKPPNLM_02485 or AMKPPNLM_01618

178. cytidine transport via diffusion (extracellular to periplasm)
   cytidine [extracellular space] <=> cytidine [periplasm]
   Genes: AMKPPNLM_03677 or AMKPPNLM_02995 or AMKPPNLM_02485 or AMKPPNLM_01618

179. LalaDgluMdapDala (pentapeptide) transport via diffusion (extracellular to periplasm)
   L-alanine-D-glutamate-meso-2,6-diaminoheptanedioate-D-alanine [extracellular space] <=> L-alanine-D-glutamate-meso-2,6-diaminoheptanedioate-D-alanine [periplasm]
   Genes: AMKPPNLM_03677 or AMKPPNLM_02995 or AMKPPNLM_02485 or AMKPPNLM_01618

180. Dihydroxyacetone transport via diffusion (extracellular to periplasm)
   dihydroxyacetone [extracellular space] <=> dihydroxyacetone [periplasm]
   Genes: AMKPPNLM_03677 or AMKPPNLM_02995 or AMKPPNLM_02485 or AMKPPNLM_01618

181. ethanol transport via diffusion (extracellular to periplasm)
   ethanol [extracellular space] <=> ethanol [periplasm]
   Genes: AMKPPNLM_03677 or AMKPPNLM_02995 or AMKPPNLM_02485 or AMKPPNLM_01618

182. Decanoate transport via diffusion (extracellular to periplasm)
   decanoate [extracellular space] <=> decanoate [periplasm]
   Genes: AMKPPNLM_03677 or AMKPPNLM_02995 or AMKPPNLM_02485 or AMKPPNLM_01618

183. acetoacetate transport via diffusion (extracellular to periplasm)
   acetoacetate [extracellular space] <=> acetoacetate [periplasm]
   Genes: AMKPPNLM_03677 or AMKPPNLM_02995 or AMKPPNLM_02485 or AMKPPNLM_01618

184. deoxyguanosine transport via diffusion (extracellular to periplasm)
   2'-deoxyguanosine [extracellular space] <=> 2'-deoxyguanosine [periplasm]
   Genes: AMKPPNLM_03677 or AMKPPNLM_02995 or AMKPPNLM_02485 or AMKPPNLM_01618

185. h2s transport via diffusion (extracellular to periplasm)
   hydrogen sulfide [extracellular space] <=> hydrogen sulfide [periplasm]
   Genes: AMKPPNLM_02485 or AMKPPNLM_01618 or AMKPPNLM_03677 or AMKPPNLM_02995

186. tyramine transport via diffusion (extracellular to periplasm)
   tyraminium [extracellular space] <=> tyraminium [periplasm]
   Genes: AMKPPNLM_03677 or AMKPPNLM_02995 or AMKPPNLM_02485 or AMKPPNLM_01618

187. CMP transport via diffusion (extracellular to periplasm)
   cytidine 5'-monophosphate(2-) [extracellular space] <=> cytidine 5'-monophosphate(2-) [periplasm]
   Genes: AMKPPNLM_03677 or AMKPPNLM_02995 or AMKPPNLM_02485 or AMKPPNLM_01618

188. dUMP transport via diffusion (extracellular to periplasm)
   dUMP(2-) [extracellular space] <=> dUMP(2-) [periplasm]
   Genes: AMKPPNLM_03677 or AMKPPNLM_02995 or AMKPPNLM_02485 or AMKPPNLM_01618

189. XMP transport via diffusion (extracellular to periplasm)
   5'-xanthylate(2-) [extracellular space] <=> 5'-xanthylate(2-) [periplasm]
   Genes: AMKPPNLM_03677 or AMKPPNLM_02995 or AMKPPNLM_02485 or AMKPPNLM_01618

190. LalaDgluMdap (tripeptide) transport via diffusion (extracellular to periplasm)
   L-alanine-D-glutamate-meso-2,6-diaminoheptanedioate [extracellular space] <=> L-alanine-D-glutamate-meso-2,6-diaminoheptanedioate [periplasm]
   Genes: AMKPPNLM_03677 or AMKPPNLM_02995 or AMKPPNLM_02485 or AMKPPNLM_01618

191. GlcNAc-anhMurNAc transport via diffusion (extracellular to periplasm)
   N-Acetyl-D-glucosamine(anhydrous)N-Acetylmuramic acid [extracellular space] <=> N-Acetyl-D-glucosamine(anhydrous)N-Acetylmuramic acid [periplasm]
   Genes: AMKPPNLM_03677 or AMKPPNLM_02995 or AMKPPNLM_02485 or AMKPPNLM_01618

192. formaldehyde transport via diffusion (extracellular to periplasm)
   formaldehyde [extracellular space] <=> formaldehyde [periplasm]
   Genes: AMKPPNLM_03677 or AMKPPNLM_02995 or AMKPPNLM_02485 or AMKPPNLM_01618

193. copper (Cu+2) transport via diffusion (extracellular to periplasm)
   copper(2+) [extracellular space] <=> copper(2+) [periplasm]
   Genes: AMKPPNLM_02485 or AMKPPNLM_01618 or AMKPPNLM_03677 or AMKPPNLM_02995

194. chloride (Cl-1) transport via diffusion (extracellular to periplasm)
   chloride [extracellular space] <=> chloride [periplasm]
   Genes: AMKPPNLM_03677 or AMKPPNLM_02995 or AMKPPNLM_02485 or AMKPPNLM_01618

195. D-cysteine transport via diffusion (extracellular to periplasm)
   D-cysteine zwitterion [extracellular space] <=> D-cysteine zwitterion [periplasm]
   Genes: AMKPPNLM_03677 or AMKPPNLM_02995 or AMKPPNLM_02485 or AMKPPNLM_01618

196. GMP transport via diffusion (extracellular to periplasm)
   guanosine 5'-monophosphate(2-) [extracellular space] <=> guanosine 5'-monophosphate(2-) [periplasm]
   Genes: AMKPPNLM_01618 or AMKPPNLM_03677 or AMKPPNLM_02995 or AMKPPNLM_02485

197. IMP transport via diffusion (extracellular to periplasm)
   IMP(2-) [extracellular space] <=> IMP(2-) [periplasm]
   Genes: AMKPPNLM_03677 or AMKPPNLM_02995 or AMKPPNLM_02485 or AMKPPNLM_01618

198. glycero-3-phospho-1-inositol transport via diffusion (extracellular to periplasm)
   1-(sn-glycero-3-O-phosphonato)-1D-myo-inositol [extracellular space] <=> 1-(sn-glycero-3-O-phosphonato)-1D-myo-inositol [periplasm]
   Genes: AMKPPNLM_03677 or AMKPPNLM_02995 or AMKPPNLM_02485 or AMKPPNLM_01618

199. glycerophoglycerol transport via diffusion (extracellular to periplasm)
   sn-glycero-3-phosphoglycerol(1-) [extracellular space] <=> sn-glycero-3-phosphoglycerol(1-) [periplasm]
   Genes: AMKPPNLM_03677 or AMKPPNLM_02995 or AMKPPNLM_02485 or AMKPPNLM_01618

200. glycero-3-phosphoethanolamine transport via diffusion (extracellular to periplasm)
   glycerophosphatidylethanolamine [extracellular space] <=> glycerophosphatidylethanolamine [periplasm]
   Genes: AMKPPNLM_02995 or AMKPPNLM_02485 or AMKPPNLM_01618 or AMKPPNLM_03677

201. glycero-3-phosphocholine transport via diffusion (extracellular to periplasm)
   choline alfoscerate [extracellular space] <=> choline alfoscerate [periplasm]
   Genes: AMKPPNLM_03677 or AMKPPNLM_02995 or AMKPPNLM_02485 or AMKPPNLM_01618

202. UMP transport via diffusion (extracellular to periplasm)
   uridine 5'-monophosphate(2-) [extracellular space] <=> uridine 5'-monophosphate(2-) [periplasm]
   Genes: AMKPPNLM_02995 or AMKPPNLM_02485 or AMKPPNLM_01618 or AMKPPNLM_03677

203. D-glucose 1-phosphate transport via diffusion
   D-glucopyranose 1-phosphate(2-) [extracellular space] <=> D-glucopyranose 1-phosphate(2-) [periplasm]
   Genes: AMKPPNLM_03677 or AMKPPNLM_02995 or AMKPPNLM_02485 or AMKPPNLM_01618

204. shikimate transport via diffusion (extracellular to periplasm)
   shikimate [extracellular space] <=> shikimate [periplasm]
   Genes: AMKPPNLM_03677 or AMKPPNLM_02995 or AMKPPNLM_02485 or AMKPPNLM_01618

205. Manganese (Mn+2) transport via diffusion (extracellular to periplasm)
   manganese(2+) [extracellular space] <=> manganese(2+) [periplasm]
   Genes: AMKPPNLM_03677 or AMKPPNLM_02995 or AMKPPNLM_02485 or AMKPPNLM_01618

206. D-galactose 1-phosphate transport via diffusion (extracellular to periplasm)
   alpha-D-galactose 1-phosphate(2-) [extracellular space] <=> alpha-D-galactose 1-phosphate(2-) [periplasm]
   Genes: AMKPPNLM_03677 or AMKPPNLM_02995 or AMKPPNLM_02485 or AMKPPNLM_01618

207. superoxide anion transport via diffusion (extracellular to periplasm)
   superoxide [extracellular space] <=> superoxide [periplasm]
   Genes: AMKPPNLM_02485 or AMKPPNLM_01618 or AMKPPNLM_03677 or AMKPPNLM_02995

208. L-homoserine transport via diffusion (extracellular to periplasm)
   L-homoserine [extracellular space] <=> L-homoserine [periplasm]
   Genes: AMKPPNLM_03677 or AMKPPNLM_02995 or AMKPPNLM_02485 or AMKPPNLM_01618

209. SO2 transport via diffusion (extracellular to periplasm)
   sulfur dioxide [extracellular space] <=> sulfur dioxide [periplasm]
   Genes: AMKPPNLM_03677 or AMKPPNLM_02995 or AMKPPNLM_02485 or AMKPPNLM_01618

210. dAMP transport via diffusion (extracellular to periplasm)
   2'-deoxyadenosine 5'-monophosphate(2-) [extracellular space] <=> 2'-deoxyadenosine 5'-monophosphate(2-) [periplasm]
   Genes: AMKPPNLM_03677 or AMKPPNLM_02995 or AMKPPNLM_02485 or AMKPPNLM_01618

211. dCMP transport via diffusion (extracellular to periplasm)
   2'-deoxycytosine 5'-monophosphate(2-) [extracellular space] <=> 2'-deoxycytosine 5'-monophosphate(2-) [periplasm]
   Genes: AMKPPNLM_03677 or AMKPPNLM_02995 or AMKPPNLM_02485 or AMKPPNLM_01618

212. dGMP transport via diffusion (extracellular to periplasm)
   2'-deoxyguanosine 5'-monophosphate(2-) [extracellular space] <=> 2'-deoxyguanosine 5'-monophosphate(2-) [periplasm]
   Genes: AMKPPNLM_03677 or AMKPPNLM_02995 or AMKPPNLM_02485 or AMKPPNLM_01618

213. dTMP transport via diffusion (extracellular to periplasm)
   dTMP(2-) [extracellular space] <=> dTMP(2-) [periplasm]
   Genes: AMKPPNLM_03677 or AMKPPNLM_02995 or AMKPPNLM_02485 or AMKPPNLM_01618

214. O-Acetyl-L-serine transport via diffusion (extracellular to periplasm)
   O-acetyl-L-serine [extracellular space] <=> O-acetyl-L-serine [periplasm]
   Genes: AMKPPNLM_02485 or AMKPPNLM_01618 or AMKPPNLM_03677 or AMKPPNLM_02995

215. D-alanyl-D-alanine (DalaDala) transport via diffusion (extracellular to periplasm)
   D-alanyl-D-alanine zwitterion [extracellular space] <=> D-alanyl-D-alanine zwitterion [periplasm]
   Genes: AMKPPNLM_03677 or AMKPPNLM_02995 or AMKPPNLM_02485 or AMKPPNLM_01618

216. Malate transport via diffusion (extracellular to periplasm)
   (S)-malate(2-) [extracellular space] <=> (S)-malate(2-) [periplasm]
   Genes: AMKPPNLM_03677 or AMKPPNLM_02995 or AMKPPNLM_02485 or AMKPPNLM_01618

217. nitrate transport via diffusion (extracellular to periplasm)
   nitrate [extracellular space] <=> nitrate [periplasm]
   Genes: AMKPPNLM_02485 or AMKPPNLM_03677 or AMKPPNLM_02995 or AMKPPNLM_01618

218. ribose transport via diffusion (extracellular to periplasm)
   D-ribofuranose [extracellular space] <=> D-ribofuranose [periplasm]
   Genes: AMKPPNLM_03677 or AMKPPNLM_02995 or AMKPPNLM_02485 or AMKPPNLM_01618

219. Thiamine transport via diffusion (extracellular to periplasm)
   thiamine(1+) [extracellular space] <=> thiamine(1+) [periplasm]
   Genes: AMKPPNLM_03677 or AMKPPNLM_02995 or AMKPPNLM_02485 or AMKPPNLM_01618

220. L-xylulose transport via diffusion (extracellular to periplasm)
   L-xylulose [extracellular space] <=> L-xylulose [periplasm]
   Genes: AMKPPNLM_03677 or AMKPPNLM_02995 or AMKPPNLM_02485 or AMKPPNLM_01618

221. Allose transport via diffusion (extracellular to periplasm)
   aldehydo-D-allose [extracellular space] <=> aldehydo-D-allose [periplasm]
   Genes: AMKPPNLM_02995 or AMKPPNLM_03677 or AMKPPNLM_02485 or AMKPPNLM_01618

222. dihydroxyphenylacetaldehyde transport via diffusion (extracellular to periplasm)
   3,4-dihydroxyphenylacetaldehyde [extracellular space] <=> 3,4-dihydroxyphenylacetaldehyde [periplasm]
   Genes: AMKPPNLM_03677 or AMKPPNLM_02995 or AMKPPNLM_02485 or AMKPPNLM_01618

223. L-proline transport via diffusion (extracellular to periplasm)
   L-proline [extracellular space] <=> L-proline [periplasm]
   Genes: AMKPPNLM_02485 or AMKPPNLM_01618 or AMKPPNLM_03677 or AMKPPNLM_02995

224. 2,3-diaminopropionate transport via diffusion
   2,3-diaminopropionate [extracellular space] <=> 2,3-diaminopropionate [periplasm]
   Genes: AMKPPNLM_03677 or AMKPPNLM_02995 or AMKPPNLM_02485 or AMKPPNLM_01618

225. guanosine transport via diffusion (extracellular to periplasm)
   guanosine [extracellular space] <=> guanosine [periplasm]
   Genes: AMKPPNLM_03677 or AMKPPNLM_02995 or AMKPPNLM_02485 or AMKPPNLM_01618

226. D-sorbitol transport via diffusion (extracellular to periplasm)
   D-glucitol [extracellular space] <=> D-glucitol [periplasm]
   Genes: AMKPPNLM_03677 or AMKPPNLM_02995 or AMKPPNLM_02485 or AMKPPNLM_01618

227. formate transport via diffusion (extracellular to periplasm)
   formate [extracellular space] <=> formate [periplasm]
   Genes: AMKPPNLM_03677 or AMKPPNLM_02995 or AMKPPNLM_02485 or AMKPPNLM_01618

228. glucose transport via diffusion (extracellular to periplasm)
   D-glucopyranose [extracellular space] <=> D-glucopyranose [periplasm]
   Genes: AMKPPNLM_03677 or AMKPPNLM_02995 or AMKPPNLM_02485 or AMKPPNLM_01618

229. alpha-ketoglutarate transport via diffusion (extracellular to periplasm)
   2-oxoglutarate(2-) [extracellular space] <=> 2-oxoglutarate(2-) [periplasm]
   Genes: AMKPPNLM_03677 or AMKPPNLM_02995 or AMKPPNLM_02485 or AMKPPNLM_01618

230. allantoin transport via diffusion (extracellular to periplasm)
   1-(5-hydroxy-2-oxo-2,3-dihydroimidazol-4-yl)urea [extracellular space] <=> 1-(5-hydroxy-2-oxo-2,3-dihydroimidazol-4-yl)urea [periplasm]
   Genes: AMKPPNLM_03677 or AMKPPNLM_02995 or AMKPPNLM_02485 or AMKPPNLM_01618

231. L-asparagine transport via diffusion (extracellular to periplasm)
   L-asparagine [extracellular space] <=> L-asparagine [periplasm]
   Genes: AMKPPNLM_03677 or AMKPPNLM_02995 or AMKPPNLM_02485 or AMKPPNLM_01618

232. propanal transport via diffusion (extracellular to periplasm)
   propanal [extracellular space] <=> propanal [periplasm]
   Genes: AMKPPNLM_03677 or AMKPPNLM_02995 or AMKPPNLM_02485 or AMKPPNLM_01618

233. calcium (Ca+2) transport via diffusion (extracellular to periplasm), EC 3.6.3.8
   calcium(2+) [extracellular space] <=> calcium(2+) [periplasm]
   Genes: AMKPPNLM_03677 or AMKPPNLM_02995 or AMKPPNLM_02485 or AMKPPNLM_01618

234. copper (Cu+1) transport via diffusion (extracellular to periplasm)
   copper(1+) [extracellular space] <=> copper(1+) [periplasm]
   Genes: AMKPPNLM_03677 or AMKPPNLM_02995 or AMKPPNLM_02485 or AMKPPNLM_01618

235. (R)-Propane-1,2-diol transport via diffusion (extracellular to periplasm)
   (R)-propane-1,2-diol [extracellular space] <=> (R)-propane-1,2-diol [periplasm]
   Genes: AMKPPNLM_03677 or AMKPPNLM_02995 or AMKPPNLM_02485 or AMKPPNLM_01618

236. L-Prolinylglycine transport via diffusion (extracellular to periplasm)
   L-prolinylglycine zwitterion [extracellular space] <=> L-prolinylglycine zwitterion [periplasm]
   Genes: AMKPPNLM_03677 or AMKPPNLM_02995 or AMKPPNLM_02485 or AMKPPNLM_01618

237. fructose 6-phosphate transport via diffusion (extracellular to periplasm)
   beta-D-fructofuranose 6-phosphate(2-) [extracellular space] <=> beta-D-fructofuranose 6-phosphate(2-) [periplasm]
   Genes: AMKPPNLM_03677 or AMKPPNLM_02995 or AMKPPNLM_02485 or AMKPPNLM_01618

238. D-glucosamine 6-phosphate transport via diffusion (extracellular to periplasm)
   alpha-D-glucosamine 6-phosphate(1-) [extracellular space] <=> alpha-D-glucosamine 6-phosphate(1-) [periplasm]
   Genes: AMKPPNLM_03677 or AMKPPNLM_02995 or AMKPPNLM_02485 or AMKPPNLM_01618

239. L-Cysteinylglycine transport via diffusion (extracellular to periplasm)
   L-cysteinylglycine zwitterion [extracellular space] <=> L-cysteinylglycine zwitterion [periplasm]
   Genes: AMKPPNLM_03677 or AMKPPNLM_02995 or AMKPPNLM_02485 or AMKPPNLM_01618

240. glutathione (ox) transport via diffusion (extracellular to periplasm)
   glutathione disulfide(2-) [extracellular space] <=> glutathione disulfide(2-) [periplasm]
   Genes: AMKPPNLM_03677 or AMKPPNLM_02995 or AMKPPNLM_02485 or AMKPPNLM_01618

241. glutathione transport via diffusion (extracellular to periplasm)
   glutathionate(1-) [extracellular space] <=> glutathionate(1-) [periplasm]
   Genes: AMKPPNLM_03677 or AMKPPNLM_02995 or AMKPPNLM_02485 or AMKPPNLM_01618

242. L-galactonate transport via diffusion (extracellular to periplasm)
   L-galactonate [extracellular space] <=> L-galactonate [periplasm]
   Genes: AMKPPNLM_01618 or AMKPPNLM_02485 or AMKPPNLM_02995 or AMKPPNLM_03677

243. D-Malate transport via diffusion (extracellular to periplasm)
   (R)-malate(2-) [extracellular space] <=> (R)-malate(2-) [periplasm]
   Genes: AMKPPNLM_02485 or AMKPPNLM_01618 or AMKPPNLM_03677 or AMKPPNLM_02995

244. Orotate transport via diffusion (extracellular to periplasm)
   orotate [extracellular space] <=> orotate [periplasm]
   Genes: AMKPPNLM_02485 or AMKPPNLM_02995 or AMKPPNLM_01618 or AMKPPNLM_03677

245. 5-Dehydro-D-gluconate transport via diffusion (extracellular to periplasm)
   5-dehydro-D-gluconate [extracellular space] <=> 5-dehydro-D-gluconate [periplasm]
   Genes: AMKPPNLM_02485 or AMKPPNLM_03677 or AMKPPNLM_02995 or AMKPPNLM_01618

246. tungstate transport via diffusion (extracellular to periplasm)
   tungstate [extracellular space] <=> tungstate [periplasm]
   Genes: AMKPPNLM_02995 or AMKPPNLM_01618 or AMKPPNLM_02485 or AMKPPNLM_03677

247. 5-Methylthio-D-ribose transport via proton diffusion (extracellular to periplasm)
   S-methyl-5-thio-D-ribofuranose [extracellular space] <=> S-methyl-5-thio-D-ribofuranose [periplasm]
   Genes: AMKPPNLM_02485 or AMKPPNLM_02995 or AMKPPNLM_01618 or AMKPPNLM_03677

248. propionate transport via diffusion
   propionate [extracellular space] <=> propionate [periplasm]
   Genes: AMKPPNLM_03677 or AMKPPNLM_02485 or AMKPPNLM_02995 or AMKPPNLM_01618

249. psicoselysine transporter via diffusion (extracellular)
   psicosyllysine(1+) [extracellular space] <=> psicosyllysine(1+) [periplasm]
   Genes: AMKPPNLM_02995 or AMKPPNLM_01618 or AMKPPNLM_02485 or AMKPPNLM_03677

250. thymine transport via diffusion (extracellular to periplasm)
   thymine [extracellular space] <=> thymine [periplasm]
   Genes: AMKPPNLM_03677 or AMKPPNLM_02485 or AMKPPNLM_01618 or AMKPPNLM_02995

251. L-alanyl-D-glutamate transport via diffusion (extracellular to periplasm)
   L-alanyl-D-glutamate(1-) [extracellular space] <=> L-alanyl-D-glutamate(1-) [periplasm]
   Genes: AMKPPNLM_01618 or AMKPPNLM_02485 or AMKPPNLM_03677 or AMKPPNLM_02995

252. 3-hydroxypropionate transport via diffusion (extracellular to periplasm)
   3-hydroxypropionate [extracellular space] <=> 3-hydroxypropionate [periplasm]
   Genes: AMKPPNLM_02485 or AMKPPNLM_02995 or AMKPPNLM_01618 or AMKPPNLM_03677

253. Minocycline transport via diffusion (extracellular to periplasm)
   minocycline zwitterion [extracellular space] <=> minocycline zwitterion [periplasm]
   Genes: AMKPPNLM_02485 or AMKPPNLM_03677 or AMKPPNLM_02995 or AMKPPNLM_01618

254. Doxorubicin transport via diffusion (extracellular to periplasm)
   doxorubicin [extracellular space] <=> doxorubicin [periplasm]
   Genes: AMKPPNLM_02995 or AMKPPNLM_01618 or AMKPPNLM_02485 or AMKPPNLM_03677

255. selenate transport via diffusion (extracellular to periplasm)
   selenate [extracellular space] <=> selenate [periplasm]
   Genes: AMKPPNLM_02485 or AMKPPNLM_02995 or AMKPPNLM_01618 or AMKPPNLM_03677

256. Methanol transport via diffusion (extracellular to periplasm)
   methanol [extracellular space] <=> methanol [periplasm]
   Genes: AMKPPNLM_02995 or AMKPPNLM_02485 or AMKPPNLM_01618 or AMKPPNLM_03677

257. Tetracycline transport via diffusion (extracellular to periplasm)
   tetracycline zwitterion [extracellular space] <=> tetracycline zwitterion [periplasm]
   Genes: AMKPPNLM_02995 or AMKPPNLM_03677 or AMKPPNLM_02485 or AMKPPNLM_01618

258. Chloramphenicol transport via diffusion (extracellular to periplasm)
   chloramphenicol [extracellular space] <=> chloramphenicol [periplasm]
   Genes: AMKPPNLM_01618 or AMKPPNLM_02995 or AMKPPNLM_02485 or AMKPPNLM_03677

259. L-alanyl-L-glutamate transport via diffusion (extracellular to periplasm)
   L-alanyl-L-glutamate(1-) [extracellular space] <=> L-alanyl-L-glutamate(1-) [periplasm]
   Genes: AMKPPNLM_02485 or AMKPPNLM_03677 or AMKPPNLM_02995 or AMKPPNLM_01618

260. selenite transport via diffusion (extracellular to periplasm)
   selenite(2-) [extracellular space] <=> selenite(2-) [periplasm]
   Genes: AMKPPNLM_02485 or AMKPPNLM_02995 or AMKPPNLM_01618 or AMKPPNLM_03677

261. D-tartrate transport via diffusion (extracellular to periplasm)
   D-tartrate(2-) [extracellular space] <=> D-tartrate(2-) [periplasm]
   Genes: AMKPPNLM_02485 or AMKPPNLM_01618 or AMKPPNLM_03677 or AMKPPNLM_02995

262. Biotin transport via diffusion (extracellular to periplasm)
   biotinate [extracellular space] <=> biotinate [periplasm]
   Genes: AMKPPNLM_01618 or AMKPPNLM_02485 or AMKPPNLM_03677 or AMKPPNLM_02995

263. arbutin transport via diffusion (extracellular to periplasm)
   hydroquinone O-beta-D-glucopyranoside [extracellular space] => hydroquinone O-beta-D-glucopyranoside [periplasm]
   Genes: AMKPPNLM_01618 or AMKPPNLM_02995 or AMKPPNLM_02485 or AMKPPNLM_03677

264. pyridoxal transport via diffusion (extracellular)
   pyridoxal [extracellular space] <=> pyridoxal [periplasm]
   Genes: AMKPPNLM_01618 or AMKPPNLM_02995 or AMKPPNLM_02485 or AMKPPNLM_03677

265. pyridoxine transport via diffusion (extracellular)
   pyridoxine [extracellular space] <=> pyridoxine [periplasm]
   Genes: AMKPPNLM_01618 or AMKPPNLM_02995 or AMKPPNLM_02485 or AMKPPNLM_03677

266. D-xylonate transport via diffusion (extracellular)
   D-xylonate [extracellular space] <=> D-xylonate [periplasm]
   Genes: AMKPPNLM_02485 or AMKPPNLM_02995 or AMKPPNLM_01618

267. pyridoxamine transport via diffusion (extracellular)
   pyridoxaminium(1+) [extracellular space] <=> pyridoxaminium(1+) [periplasm]
   Genes: AMKPPNLM_01618 or AMKPPNLM_02995 or AMKPPNLM_02485 or AMKPPNLM_03677

268. Pseudouridine transport via diffusion (extracellular to periplasm)
   pseudouridine [extracellular space] <=> pseudouridine [periplasm]
   Genes: AMKPPNLM_02995 or AMKPPNLM_02485 or AMKPPNLM_01618 or AMKPPNLM_03677

269. chitobiose transport via diffusion (extracellular to periplasm)
   N,N'-diacetylchitobiose [extracellular space] <=> N,N'-diacetylchitobiose [periplasm]
   Genes: AMKPPNLM_01618 or AMKPPNLM_02995 or AMKPPNLM_02485 or AMKPPNLM_03677 or AMKPPNLM_03309

270. D-carnitine transport via diffusion (extracellular to periplasm)
   (S)-carnitine [extracellular space] <=> (S)-carnitine [periplasm]
   Genes: AMKPPNLM_02485 or AMKPPNLM_01618 or AMKPPNLM_03677 or AMKPPNLM_02995

271. uric acid transport
   7H-purine-2,6,8-triol [extracellular space] <=> 7H-purine-2,6,8-triol [periplasm]
   Genes: AMKPPNLM_01618 or AMKPPNLM_03677 or AMKPPNLM_02995 or AMKPPNLM_02485

272. Fluoride transport via diffusion
   fluoride [periplasm] <=> fluoride [extracellular space]
   Genes: AMKPPNLM_03677 or AMKPPNLM_02995 or AMKPPNLM_01618 or AMKPPNLM_02485

273. L cystine transport via diffusion extracellular to periplasm
   L-cystine [extracellular space] <=> L-cystine [periplasm]
   Genes: AMKPPNLM_02995 or AMKPPNLM_03677 or AMKPPNLM_02485 or AMKPPNLM_01618

274. Fusidic acid transport via diffusion (extracellular to periplasm)
   Fusidic acid [extracellular space] <=> Fusidic acid [periplasm]
   Genes: AMKPPNLM_01618 or AMKPPNLM_02995 or AMKPPNLM_02485 or AMKPPNLM_03677

275. Quinate transport via diffusion (extracellular to periplasm)
   (-)-quinic acid [extracellular space] <=> (-)-quinic acid [periplasm]
   Genes: AMKPPNLM_01618 or AMKPPNLM_02485 or AMKPPNLM_03677 or AMKPPNLM_02995

Subsystem: Transport, Outer Membrane Porin